# De Novo Triacylglycerol Biosynthesis TG(i-22:0/10:0/i-17:0) (SMP0041602, PW042506)

Organism: Homo sapiens
Category: Metabolic

## Summary
A triglyceride (TG, triacylglycerol, TAG, or triacylglyceride) is an ester derived from glycerol and three fatty acids. Triglycerides are the main constituents of body fat in humans and other animals, as well as vegetable fat. They are also present in the blood to enable the bidirectional transference of adipose fat and blood glucose from the liver, and are a major component of human skin oils. (Wikipedia) De novo biosynthesis of triglycerides is also known as the phosphatidic acid pathway, and it is mainly associated with the liver and adipose tissue. All membrane-localized enzymes are coloured dark green in the image. First, dihydroxyacetone phosphate (or glycerone phosphate) from glycolysis is used by the cytosolic enzyme glycerol-3-phosphate dehydrogenase [NAD(+)] to synthesize sn-glycerol 3-phosphate. Second, the mitochondrial outer membrane enzyme glycerol-3-phosphate acyltransferase esterifies an acyl-group to the sn-1 position of sn-glycerol 3-phosphate to form 1-acyl-sn-glycerol 3-phosphate (lysophosphatidic acid or LPA). The next three steps are localized to the endoplasmic reticulum membrane. The enzyme 1-acyl-sn-glycerol-3-phosphate acyltransferase converts LPA into phosphatidic acid (1,2-diacyl-sn-glycerol 3-phosphate) by esterifying an acyl-group to the sn-2 position of the glycerol backbone. Next, magnesium-dependent phosphatidate phosphatase catalyzes the conversion of phosphatidic acid into diacylglycerol. Last, the enzyme diacylglycerol O-acyltransferase synthesizes triacylglycerol from diacylglycerol and a fatty acyl-CoA.

## Reactions and transport
1. NADH + Dihydroxyacetone phosphate + Hydrogen Ion => NAD + Glycerol 3-phosphate; catalysed by Glycerol-3-phosphate dehydrogenase [NAD(+)], cytoplasmic (GPD1)
2. Isodocosanoyl-CoA + Glycerol 3-phosphate => Coenzyme A + LPA(i-22:0/0:0); catalysed by Glycerol-3-phosphate acyltransferase 1, mitochondrial (GPAM)
3. LPA(i-22:0/0:0) + Decanoyl-CoA => Coenzyme A + PA(i-22:0/10:0); catalysed by 1-acyl-sn-glycerol-3-phosphate acyltransferase alpha (AGPAT1)
4. PA(i-22:0/10:0) + Water => DG(i-22:0/10:0/0:0) + Phosphate; catalysed by Phosphatidate phosphatase LPIN1 (LPIN1)
5. Isoheptadecanoyl-CoA + DG(i-22:0/10:0/0:0) => Coenzyme A + TG(i-22:0/10:0/i-17:0); catalysed by Diacylglycerol O-acyltransferase 1 (DGAT1)

## Linked pathways
Glycolysis via Dihydroxyacetone phosphate

## Proteins
Glycerol-3-phosphate acyltransferase 1, mitochondrial (GPAM, Q9HCL2); Glycerol-3-phosphate dehydrogenase [NAD(+)], cytoplasmic (GPD1, P21695); 1-acyl-sn-glycerol-3-phosphate acyltransferase alpha (AGPAT1, Q99943); Diacylglycerol O-acyltransferase 1 (DGAT1, O75907); Phosphatidate phosphatase LPIN1 (LPIN1, Q14693)

## Metabolites
Coenzyme A; DG(i-22:0/10:0/0:0); Decanoyl-CoA; Dihydroxyacetone phosphate; Glycerol 3-phosphate; Hydrogen Ion; Isodocosanoyl-CoA; Isoheptadecanoyl-CoA; LPA(i-22:0/0:0); NAD; NADH; PA(i-22:0/10:0); Phosphate; TG(i-22:0/10:0/i-17:0); Water

## References
PMID 18238778, PMID 21873652, PMID 16214399, PMID 8944226, PMID 24549054, PMID 7772607, PMID 14702039, PMID 17974005